A KEGG organism pathway
Organism: Lacticaseibacillus rhamnosus Lc 705 (Prokaryotes > Bacteria > Bacilli > Lacticaseibacillus)
The steps and any description are KEGG's general ones. This genome's genes are matched to them by orthology.

Interactions and regulation (reference wiring, genes placed by orthology)
Orthophosphate is linked to the complex of pstB + pstA + pstC + pstS (relation type not given).
L-Glutamine is linked to the complex of glnQ + glnH (relation type not given).
Alkanesulfonate is linked to the complex of ssuB + ssuC + LC705_02435 [ssuA] (relation type not given).
L-Aspartate/L-Glutamate/L-Glutamine is linked to the complex of glnH + glnP + glnQ (relation type not given).
Lipo-oligosaccharide is linked to the complex of drrA + nodJ (relation type not given).
Spermidine/Putrescine is linked to the complex of potA + potB + potC + potD (relation type not given).
L-Cystine is linked to the complex of yecS + fliY (relation type not given).
Bacitracin is linked to the complex of vraD + LC705_01778 [bceB] (relation type not given).
L-Arginine/L-Lysine/L-Histidine is linked to the complex of glnP + glnQ (relation type not given).
Maltose/Maltodextrin is linked to malK (relation type not given).
Betaine/Choline/L-Proline is linked to the complex of proV + proW + gbuC (relation type not given).
Betaine/Choline/L-Proline is linked to the complex of opuCa/proV + proX/opuCd/opuCb + opuCc/proX (relation type not given).
Galactose oligosaccharide/Cyclomaltodextrin/Maltodextrin is linked to malK (relation type not given).
L-Lysine is linked to the complex of glnQ + glnP (relation type not given).
L-Valine/L-Leucine/L-Isoleucine is linked to the complex of livF + livG + livM + livH + livJ (relation type not given).
Bacitracin is linked to the complex of vraD + LC705_01443 [braE] (relation type not given).
Melibiose/Raffinose/Isomaltotriose is linked to malK (relation type not given).
Mannitol/D-Sorbitol is linked to malK (relation type not given).
D-Methionine is linked to the complex of metN + metI + metQ (relation type not given).
Sucrose/Maltose/alpha,alpha-Trehalose is linked to malK (relation type not given).
Oligopeptide is linked to the complex of oppF + oppD + oppC + oppB + oppA (relation type not given).
Cellobiose is linked to malK (relation type not given).
alpha-1,5-L-Arabinobiose/alpha-1,5-L-Arabinotriose/alpha-1,5-L-Arabinotetraose is linked to malK (relation type not given).
Chitobiose is linked to malK (relation type not given).
Manganese is linked to the complex of mtuB + mtsC + mtsA (relation type not given).
D-Glucose/D-Mannose is linked to malK (relation type not given).
AI-2/D-Ribose/D-Xylose is linked to the complex of rbsA + rbsC + rbsB (relation type not given).
Biotin is linked to LC705_02211 [bioY] (relation type not given).
Biotin is linked to the complex of cbiQ + cbiO + LC705_02211 [bioY] (relation type not given).
sn-Glycerol 3-phosphate is linked to the complex of ugpC + ugpE + ugpA + ugpB (relation type not given).

Genes
LC705_02435: ABC transporter, nitrate/sulfonate/bicarbonate-binding protein [K15553]
ssuC (LC705_02439): ABC transporter, permease protein [K15554]
ssuB (LC705_02438): ABC transporter, aliphatic sulfonates transporter ATPase component [K15555; EC 7.6.2.14]
potD (LC705_01029): ABC transporter, spermidine/putrescine-binding protein [K11069]
potC (LC705_01028): ABC transporter, spermidine/putrescine transporter permease protein [K11070]
potB (LC705_01027): ABC transporter, spermidine/putrescine transporter permease protein [K11071]
potA (LC705_01026): ABC transporter, spermidine/putrescine transporter ATPase component [K11072; EC 7.6.2.11]
gbuC (LC705_02153): ABC transporter, glycine/betaine/carnitine substrate-binding lipoprotein [K02002]
proW (LC705_02154): ABC transporter, binding-protein-dependent transporter permeasecomponent [K02001]
proV (LC705_02155): ABC transporter, glycine betaine/L-proline transporter ATPase component [K02000; EC 7.6.2.9]
opuCc (LC705_00068): ABC transporter, glycine betaine/carnitine/choline-binding protein [K05845]
proX (LC705_02621): ABC transporter, permease protein [K05845, K05846]
opuCd (LC705_00067): Binding-protein-dependent transport systems inner membrane component [K05846]
opuCb (LC705_00069): Binding-protein-dependent transport systems inner membrane component [K05846]
opuCa (LC705_00070): ABC transporter, Glycine betaine/L-proline transporter ATPase component [K05847; EC 7.6.2.9]
proV (LC705_02620): ABC transporter, ATPase component [K05847; EC 7.6.2.9]
malK (LC705_01010): ABC transporter, sugar transporter ATPase component [K10112; EC 7.5.2.-]
rbsB (LC705_00367): ABC transporter, periplasmic ribose-binding protein [K10439]
rbsC (LC705_00366): ABC transporter, ribose-transporter permease protein [K10440]
rbsA (LC705_00365): ABC transporter, ribose-transporter ATPase component [K10441; EC 7.5.2.7]
rbsD (LC705_00364): D-ribose pyranase [K06726; EC 5.4.99.62]
ugpB (LC705_02756): ABC transporter, glycerol-3-phosphate-binding protein [K05813]
ugpA (LC705_02758): ABC transporter, glycerol-3-phosphate transporter permease protein [K05814]
ugpE (LC705_02757): ABC transporter, glycerol-3-phosphate transporter permease protein [K05815]
ugpC (LC705_02759): ABC transporter, ATP-biding protein [K05816; EC 7.6.2.10]
pstS (LC705_00956): ABC transporter, phosphate-binding protein [K02040]
pstS (LC705_01311): ABC transporter, phosphate-binding protein [K02040]
pstC (LC705_00957): ABC transporter, phosphate transporter permease protein [K02037]
pstA (LC705_00958): ABC transporter, phosphate transporter permease protein [K02038]
pstB (LC705_00959): ABC transporter, phosphate transporter ATPase component [K02036; EC 7.3.2.1]
pstB (LC705_00960): ABC transporter, phosphate transporter ATPase component [K02036; EC 7.3.2.1]
glnH (LC705_02849): ABC transporter, glutamine-binding periplasmic protein [K10036, K10037]
glnH (LC705_02850): ABC transporter, glutamine-binding periplasmic protein [K10036, K10037]
glnQ (LC705_02848): ABC transporter, glutamine transporter ATPase component [K10038; EC 7.4.2.1]
glnH (LC705_02006): ABC transporter, amino acid-binding periplasmic protein [K10039]
glnP (LC705_02004): ABC transporter, amino acid transporter permease protein [K10040]
glnP (LC705_02005): ABC transporter, amino acid transporter permease protein [K10040]
glnQ (LC705_02007): ABC transporter, amino acid tranporter ATPase component [K10041; EC 7.4.2.1]
fliY (LC705_00553): ABC transporter, amino acid-binding protein [K02424]
yecS (LC705_00554): ABC transporter, amino acid transporter permease protein [K10009]
glnP (LC705_01369): ABC transporter, amino acid transporter permease protein [K17077, K23059]
glnP (LC705_02804): ABC transporter, amino acid transporter permease protein [K17077, K23059]
glnQ (LC705_01370): ABC transporter, amino acid transporter ATPase component [K23060; EC 7.4.2.1]
glnP (LC705_02835): ABC transporter, amino acid-binding protein [K17073]
glnQ (LC705_02836): ABC transporter, amino acid transporter ATPase component [K17076]
livJ (LC705_00299): ABC transporter, branched-chain amino acid-binding protein [K01999]
livH (LC705_00300): ABC transporter, branched-chain amino acid transporter permease protein [K01997]
livM (LC705_00301): ABC transporter, branched-chain amino acid transporter permease protein [K01998]
livG (LC705_00302): ABC transporter, branched-chain amino acid transporter ATPase component [K01995]
livF (LC705_00303): ABC transporter, branched-chain amino acid transporter ATPase component [K01996]
metQ (LC705_00492): ABC transporter, metal ion transporter periplasmic component/surface antigen [K02073]
metQ (LC705_01214): ABC transporter, substrate-binding protein, NLPA lipoprotein [K02073]
metQ (LC705_01215): ABC transporter, substrate-binding protein, NLPA lipoprotein [K02073]
metQ (LC705_02894): NLPA lipoprotein [K02073]
metI (LC705_01217): ABC transporter, permease protein [K02072]
metN (LC705_01216): ABC transporter, ATPase component [K02071]
oppA (LC705_00195): ABC transporter, oligopeptide-binding protein [K15580]
oppA (LC705_00344): ABC transporter, oligopeptide-binding protein [K15580]
oppA (LC705_01242): ABC transporter, oligopeptide-binding protein [K15580]
oppA (LC705_01935): ABC transporter, oligopeptide transporter periplasmic component [K15580]
oppA (LC705_02061): ABC transporter, oligopeptide-binding protein [K15580]
oppA (LC705_02789): ABC transporter, oligopeptide transporter periplasmic component [K15580]
oppB (LC705_01934): ABC transporter, oligopeptide transported permease component [K15581]
oppB (LC705_02060): ABC transporter, oligopeptide transporter permease protein [K15581]
oppC (LC705_01933): ABC transporter, oligopeptide transported permease component [K15582]
oppC (LC705_02059): ABC transporter, oligopeptide transporter permease protein [K15582]
oppD (LC705_01931): ABC transporter, oligopeptide transporter ATPase component [K15583]
oppD (LC705_02058): ABC transporter, oligopeptide transporter ATPase component [K15583]
oppF (LC705_01930): ABC transporter, oligopeptide transporter ATPase component [K10823]
oppF (LC705_02057): ABC transporter, oligopeptide transporter ATPase component [K10823]
mtsA (LC705_02418): ABC transporter, manganese-binding lipoprotein [K19975]
mtsC (LC705_02419): ABC transporter, iron transporter membrane protein [K19976]
mtuB (LC705_02421): ABC transporter [K19973; EC 7.2.2.5]
LC705_02211: Biotin synthase [K03523]
cbiQ (LC705_00354): ABC transporter, cobalt transporter permease component [K16785]
cbiQ (LC705_00419): Cobalt transport protein cbiQ [K16785]
cbiQ (LC705_02458): Cobalt transport protein [K16785]
cbiO (LC705_02460): ABC transporter, cobalt import transporter ATPase component [K16786; EC 7.-.-.-]
cbiO (LC705_02459): ABC transporter, cobalt import transporter ATPase component [K16787; EC 7.-.-.-]
cylB (LC705_00601): ABC transporter, multidrug transporter permease component [K11051]
cylA (LC705_00602): ABC transporter, ATPase component [K11050]
nodJ (LC705_02626): ABC transporter, permease protein [K09694]
drrA (LC705_02627): ABC transporter, ATPase component [K09695]
LC705_01778: ABC transporter, antimicrobial peptide transporter permease component [K11632]
vraD (LC705_01779): ABC transporter, ATPase component [K11631]
LC705_01443: ABC transporter, permease component [K19084]
vraD (LC705_01444): ABC transporter, ATPase component [K19083]
ftsX (LC705_00952): Cell division protein FtsX [K09811]
ftsE (LC705_00950): Cell division ATP-binding protein FtsE [K09812]
nrtD (LC705_02233): ABC transporter, ATPase component [K16921]
LC705_01522: ABC transporter, ATPase component [K18889]
mdlA (LC705_01616): ABC transporter, ATPase component [K18889]
LC705_01523: ABC transporter, ATPase component [K18890]
mdlB (LC705_01615): ABC transporter, multidrug/protein/lipid transporter ATP-binding and permease protein [K18890]
lmrC (LC705_00576): ABC transporter, ATP-binding and permease protein [K18891]
lmrD (LC705_00577): ABC transporter, ATP-binding and permease protein [K18892]
ycfI (LC705_01183): ABC transporter, multidrug transporter ATPase and permease components [K18887]
yfiC (LC705_01184): ABC transporter, multidrug transporter ATPase and permease components [K18888]
comA (LC705_02384): Bacteriocin processing peptidase / Bacteriocin export ABC transporter [K20344]
cydD (LC705_02194): ABC transporter, ATPase component [K16012]
cydC (LC705_02195): ABC transporter, ATPase component [K16013]
lsa (LC705_00591): ABC transporter, ATPase component [K19350]

This pathway is ABC transporters - Lacticaseibacillus rhamnosus Lc 705.
KEGG pathway lrl02010
Class: Environmental Information Processing > Membrane transport
